A KEGG organism pathway
Organism: Exiguobacterium sp. MH3 (Prokaryotes > Bacteria > Bacilli > Exiguobacterium)
Projected from a reference pathway through KEGG orthologs, so not all of it need apply to this organism.

Genes
- U719_15545: DNA polymerase III [K02342; EC 2.7.7.7]
- U719_12280: DNA polymerase III subunit alpha [K02337; EC 2.7.7.7]
- polC (U719_10440): DNA polymerase III subunit alpha [K03763; EC 2.7.7.7]
- U719_16660: DNA polymerase III subunit gamma/tau [K02343; EC 2.7.7.7]
- U719_00040: DNA-directed DNA polymerase [K02341; EC 2.7.7.7]
- U719_04080: DNA polymerase III subunit delta [K02340; EC 2.7.7.7]
- U719_16550: DNA polymerase III subunit beta [K02338; EC 2.7.7.7]
- U719_16455: DNA helicase [K02314; EC 5.6.2.3]
- U719_04365: DNA primase [K02316; EC 2.7.7.101]
- U719_16475: single-stranded DNA-binding protein [K03111]
- U719_09945: ribonuclease H [K03469; EC 3.1.26.4]
- U719_10700: ribonuclease HII [K03470; EC 3.1.26.4]
- U719_12095: ribonuclease HIII [K03471; EC 3.1.26.4]
- U719_12210: DNA polymerase I [K02335; EC 2.7.7.7]
- U719_02440: DNA ligase LigA [K01972; EC 6.5.1.2]

This pathway is DNA replication - Exiguobacterium sp. MH3.
KEGG pathway exm03030
Class: Genetic Information Processing > Replication and repair
